A KEGG organism pathway
Organism: Shewanella marisflavi (Prokaryotes > Bacteria > other Gammaproteobacteria > Shewanella) (part 1 of 3)
Projected from a reference pathway through KEGG orthologs, so not all of it need apply to this organism.

[Reaction sequence 1]
(1) L-Glutamate <=> L-Glutamyl-tRNA(Glu). tRNA(Glu) + L-Glutamate + ATP <=> L-Glutamyl-tRNA(Glu) + Diphosphate + AMP (R05578, EC 6.1.1.17). Catalysed by glutamyl-tRNA synthetase: CFF01_12175.
(2) L-Glutamyl-tRNA(Glu) <=> (S)-4-Amino-5-oxopentanoate. L-Glutamyl-tRNA(Glu) + NADPH + H+ <=> (S)-4-Amino-5-oxopentanoate + tRNA(Glu) + NADP+ (R04109, EC 1.2.1.70). Catalysed by glutamyl-tRNA reductase: CFF01_04895.
(3) (S)-4-Amino-5-oxopentanoate <=> 5-Aminolevulinate. 5-Aminolevulinate <=> (S)-4-Amino-5-oxopentanoate (R02272, EC 5.4.3.8). Catalysed by glutamate-1-semialdehyde 2,1-aminomutase: hemL (CFF01_14350).
(4) 5-Aminolevulinate <=> Porphobilinogen. 2 5-Aminolevulinate <=> Porphobilinogen + 2 H2O (R00036, EC 4.2.1.24). Catalysed by porphobilinogen synthase: CFF01_16665.
(5) Porphobilinogen <=> Hydroxymethylbilane. 4 Porphobilinogen + H2O <=> Hydroxymethylbilane + 4 Ammonia (R00084, EC 2.5.1.61). Catalysed by hydroxymethylbilane synthase: CFF01_01560.
(6) Hydroxymethylbilane <=> Uroporphyrinogen III. Hydroxymethylbilane <=> Uroporphyrinogen III + H2O (R03165, EC 4.2.1.75). Catalysed by uroporphyrinogen-III synthase: CFF01_01555.
(7) Uroporphyrinogen III <=> Coproporphyrinogen III. Uroporphyrinogen III <=> Coproporphyrinogen III + 4 CO2 (R03197, EC 4.1.1.37). Catalysed by uroporphyrinogen decarboxylase: CFF01_16780.
(8) Coproporphyrinogen III <=> Protoporphyrinogen IX. Coproporphyrinogen III + Oxygen <=> Protoporphyrinogen IX + 2 CO2 + 2 H2O (R03220, EC 1.3.3.3). Catalysed by coproporphyrinogen III oxidase: CFF01_18495. Alternatively: Coproporphyrinogen III + 2 S-Adenosyl-L-methionine <=> Protoporphyrinogen IX + 2 CO2 + 2 L-Methionine + 2 5'-Deoxyadenosine (R06895, EC 1.3.98.3). Catalysed by oxygen-independent coproporphyrinogen III oxidase: hemN (CFF01_18430).
(9) Protoporphyrinogen IX <=> Protoporphyrin. Protoporphyrinogen IX + 3 Quinone <=> Protoporphyrin + 3 Hydroquinone (R09489, EC 1.3.5.3). Catalysed by menaquinone-dependent protoporphyrinogen oxidase: CFF01_00120, hemG (CFF01_00130), CFF01_03250.
(10) Protoporphyrin <=> Heme. Protoporphyrin + Fe2+ <=> Heme + 2 H+ (R00310, EC 4.98.1.1). Catalysed by protoporphyrin/coproporphyrin ferrochelatase: CFF01_08080, CFF01_13685.

[Reaction sequence 2]
(1) Pyruvate <=> (S)-2-Acetolactate. (S)-2-Acetolactate + CO2 <=> 2 Pyruvate (R00226, EC 2.2.1.6). Catalysed by acetolactate synthase I/II/III large subunit: CFF01_01410, CFF01_10515; acetolactate synthase I/III small subunit: CFF01_10520; acetolactate synthase II small subunit: CFF01_01415.
(2) (S)-2-Acetolactate <=> 3-Hydroxy-3-methyl-2-oxobutanoic acid (R05071, EC 1.1.1.86). Catalysed by ketol-acid reductoisomerase: CFF01_01405.
(3) 3-Hydroxy-3-methyl-2-oxobutanoic acid <=> (R)-2,3-Dihydroxy-3-methylbutanoate. (R)-2,3-Dihydroxy-3-methylbutanoate + NADP+ <=> 3-Hydroxy-3-methyl-2-oxobutanoic acid + NADPH + H+ (R04440, EC 1.1.1.86). Catalysed by ketol-acid reductoisomerase: CFF01_01405.
  Alternative to steps 2-3: (S)-2-Acetolactate => (R)-2,3-Dihydroxy-3-methylbutanoate. (R)-2,3-Dihydroxy-3-methylbutanoate + NADP+ <=> (S)-2-Acetolactate + NADPH + H+ (R04439, EC 1.1.1.86). Catalysed by ketol-acid reductoisomerase: CFF01_01405.
(4) (R)-2,3-Dihydroxy-3-methylbutanoate <=> 3-Methyl-2-oxobutanoic acid. (R)-2,3-Dihydroxy-3-methylbutanoate <=> 3-Methyl-2-oxobutanoic acid + H2O (R04441, EC 4.2.1.9). Catalysed by dihydroxy-acid dehydratase: CFF01_01425.
(5) 3-Methyl-2-oxobutanoic acid <=> L-Valine. L-Valine + 2-Oxoglutarate <=> 3-Methyl-2-oxobutanoic acid + L-Glutamate (R01214, EC 2.6.1.42). Catalysed by branched-chain amino acid aminotransferase: CFF01_01355, CFF01_01420.
(6) New starting compound: 2-Oxobutanoate <=> (S)-2-Aceto-2-hydroxybutanoate. Pyruvate + 2-Oxobutanoate <=> (S)-2-Aceto-2-hydroxybutanoate + CO2 (R08648, EC 2.2.1.6). Catalysed by acetolactate synthase I/II/III large subunit: CFF01_01410, CFF01_10515; acetolactate synthase I/III small subunit: CFF01_10520; acetolactate synthase II small subunit: CFF01_01415.
(7) (S)-2-Aceto-2-hydroxybutanoate <=> (R)-3-Hydroxy-3-methyl-2-oxopentanoate (R05069, EC 1.1.1.86). Catalysed by ketol-acid reductoisomerase: CFF01_01405.
(8) (R)-3-Hydroxy-3-methyl-2-oxopentanoate <=> (R)-2,3-Dihydroxy-3-methylpentanoate. (R)-2,3-Dihydroxy-3-methylpentanoate + NADP+ <=> (R)-3-Hydroxy-3-methyl-2-oxopentanoate + NADPH + H+ (R05068, EC 1.1.1.86). Catalysed by ketol-acid reductoisomerase: CFF01_01405.
(9) (R)-2,3-Dihydroxy-3-methylpentanoate <=> (S)-3-Methyl-2-oxopentanoic acid. (R)-2,3-Dihydroxy-3-methylpentanoate <=> (S)-3-Methyl-2-oxopentanoic acid + H2O (R05070, EC 4.2.1.9). Catalysed by dihydroxy-acid dehydratase: CFF01_01425.
(10) (S)-3-Methyl-2-oxopentanoic acid <=> L-Isoleucine. L-Isoleucine + 2-Oxoglutarate <=> (S)-3-Methyl-2-oxopentanoic acid + L-Glutamate (R02199, EC 2.6.1.42). Catalysed by branched-chain amino acid aminotransferase: CFF01_01355, CFF01_01420.

[Reaction sequence 3]
(1) 5-Phospho-alpha-D-ribose 1-diphosphate <=> 1-(5-Phospho-D-ribosyl)-ATP. 1-(5-Phospho-D-ribosyl)-ATP + Diphosphate <=> ATP + 5-Phospho-alpha-D-ribose 1-diphosphate (R01071, EC 2.4.2.17). Catalysed by ATP phosphoribosyltransferase: CFF01_08235.
(2) 1-(5-Phospho-D-ribosyl)-ATP <=> Phosphoribosyl-AMP. 1-(5-Phospho-D-ribosyl)-ATP + H2O <=> Phosphoribosyl-AMP + Diphosphate (R04035, EC 3.6.1.31). Catalysed by phosphoribosyl-AMP cyclohydrolase / phosphoribosyl-ATP pyrophosphohydrolase: CFF01_08200.
(3) Phosphoribosyl-AMP <=> 5-(5-Phospho-D-ribosylaminoformimino)-1-(5-phosphoribosyl)-imidazole-4-carboxamide. Phosphoribosyl-AMP + H2O <=> 5-(5-Phospho-D-ribosylaminoformimino)-1-(5-phosphoribosyl)-imidazole-4-carboxamide (R04037, EC 3.5.4.19). Catalysed by phosphoribosyl-AMP cyclohydrolase / phosphoribosyl-ATP pyrophosphohydrolase: CFF01_08200.
(4) 5-(5-Phospho-D-ribosylaminoformimino)-1-(5-phosphoribosyl)-imidazole-4-carboxamide <=> N-(5'-Phospho-D-1'-ribulosylformimino)-5-amino-1-(5''-phospho-D-ribosyl)-4-imidazolecarboxamide (R04640, EC 5.3.1.16). Catalysed by phosphoribosylformimino-5-aminoimidazole carboxamide ribotide isomerase: hisA (CFF01_08210).
(5) N-(5'-Phospho-D-1'-ribulosylformimino)-5-amino-1-(5''-phospho-D-ribosyl)-4-imidazolecarboxamide <=> D-erythro-1-(Imidazol-4-yl)glycerol 3-phosphate. N-(5'-Phospho-D-1'-ribulosylformimino)-5-amino-1-(5''-phospho-D-ribosyl)-4-imidazolecarboxamide + L-Glutamine <=> D-erythro-1-(Imidazol-4-yl)glycerol 3-phosphate + 1-(5'-Phosphoribosyl)-5-amino-4-imidazolecarboxamide + L-Glutamate (R04558, EC 4.3.2.10). Catalysed by imidazole glycerol-phosphate synthase subunit HisF: CFF01_08205; imidazole glycerol-phosphate synthase subunit HisH: hisH (CFF01_08215).
(6) D-erythro-1-(Imidazol-4-yl)glycerol 3-phosphate <=> 3-(Imidazol-4-yl)-2-oxopropyl phosphate. D-erythro-1-(Imidazol-4-yl)glycerol 3-phosphate <=> 3-(Imidazol-4-yl)-2-oxopropyl phosphate + H2O (R03457, EC 4.2.1.19). Catalysed by imidazoleglycerol-phosphate dehydratase / histidinol-phosphatase: CFF01_08220.
(7) 3-(Imidazol-4-yl)-2-oxopropyl phosphate <=> L-Histidinol phosphate. L-Histidinol phosphate + 2-Oxoglutarate <=> 3-(Imidazol-4-yl)-2-oxopropyl phosphate + L-Glutamate (R03243, EC 2.6.1.9). Catalysed by histidinol-phosphate aminotransferase: CFF01_08225.
(8) L-Histidinol phosphate <=> L-Histidinol. L-Histidinol phosphate + H2O <=> L-Histidinol + Orthophosphate (R03013, EC 3.1.3.15). Catalysed by imidazoleglycerol-phosphate dehydratase / histidinol-phosphatase: CFF01_08220.
(9) L-Histidinol <=> L-Histidinal. L-Histidinol + NAD+ <=> L-Histidinal + NADH + H+ (R03012, EC 1.1.1.23). Catalysed by histidinol dehydrogenase: hisD (CFF01_08230).
(10) L-Histidinal <=> L-Histidine. L-Histidinal + H2O + NAD+ <=> L-Histidine + NADH + H+ (R01163, EC 1.1.1.23). Catalysed by histidinol dehydrogenase: hisD.

[Reaction sequence 4]
(1) GTP <=> 2,5-Diamino-6-(5-phospho-D-ribosylamino)pyrimidin-4(3H)-one. GTP + 4 H2O <=> Formate + 2,5-Diamino-6-(5-phospho-D-ribosylamino)pyrimidin-4(3H)-one + 2 Orthophosphate (R00425, EC 3.5.4.25). Catalysed by GTP cyclohydrolase II: ribA (CFF01_07080); 3,4-dihydroxy 2-butanone 4-phosphate synthase / GTP cyclohydrolase II: ribB (CFF01_13450).
(2) 2,5-Diamino-6-(5-phospho-D-ribosylamino)pyrimidin-4(3H)-one <=> 5-Amino-6-(5'-phosphoribosylamino)uracil. 2,5-Diamino-6-(5-phospho-D-ribosylamino)pyrimidin-4(3H)-one + H2O <=> 5-Amino-6-(5'-phosphoribosylamino)uracil + Ammonia (R03459, EC 3.5.4.26). Catalysed by diaminohydroxyphosphoribosylaminopyrimidine deaminase / 5-amino-6-(5-phosphoribosylamino)uracil reductase: ribD (CFF01_13460).
(3) 5-Amino-6-(5'-phosphoribosylamino)uracil <=> 5-Amino-6-(5'-phospho-D-ribitylamino)uracil. 5-Amino-6-(5'-phospho-D-ribitylamino)uracil + NADP+ <=> 5-Amino-6-(5'-phosphoribosylamino)uracil + NADPH + H+ (R03458, EC 1.1.1.193). Catalysed by diaminohydroxyphosphoribosylaminopyrimidine deaminase / 5-amino-6-(5-phosphoribosylamino)uracil reductase: ribD.
(4) 5-Amino-6-(5'-phospho-D-ribitylamino)uracil <=> 5-Amino-6-(1-D-ribitylamino)uracil. 5-Amino-6-(5'-phospho-D-ribitylamino)uracil + H2O <=> 5-Amino-6-(1-D-ribitylamino)uracil + Orthophosphate (R07280, EC 3.1.3.104). Catalysed by FMN hydrolase / 5-amino-6-(5-phospho-D-ribitylamino)uracil phosphatase: CFF01_01600.
(5) New starting compound: D-Ribulose 5-phosphate <=> L-3,4-Dihydroxybutan-2-one 4-phosphate. D-Ribulose 5-phosphate <=> L-3,4-Dihydroxybutan-2-one 4-phosphate + Formate (R07281, EC 4.1.99.12). Catalysed by 3,4-dihydroxy 2-butanone 4-phosphate synthase: ribB (CFF01_00205); 3,4-dihydroxy 2-butanone 4-phosphate synthase / GTP cyclohydrolase II: ribB.
(6) 5-Amino-6-(1-D-ribitylamino)uracil + L-3,4-Dihydroxybutan-2-one 4-phosphate <=> 6,7-Dimethyl-8-(D-ribityl)lumazine. 5-Amino-6-(1-D-ribitylamino)uracil + L-3,4-Dihydroxybutan-2-one 4-phosphate <=> 6,7-Dimethyl-8-(D-ribityl)lumazine + 2 H2O + Orthophosphate (R04457, EC 2.5.1.78). Catalysed by 6,7-dimethyl-8-ribityllumazine synthase: CFF01_13445.
(7) 6,7-Dimethyl-8-(D-ribityl)lumazine <=> Riboflavin. 2 6,7-Dimethyl-8-(D-ribityl)lumazine <=> Riboflavin + 5-Amino-6-(1-D-ribitylamino)uracil (R00066, EC 2.5.1.9). Catalysed by riboflavin synthase: CFF01_09155, CFF01_13455.
(8) Riboflavin <=> FMN. ATP + Riboflavin <=> ADP + FMN (R00549, EC 2.7.1.26). Catalysed by riboflavin kinase / FMN adenylyltransferase: ribF (CFF01_13910).
(9) FMN <=> FAD. ATP + FMN <=> Diphosphate + FAD (R00161, EC 2.7.7.2). Catalysed by riboflavin kinase / FMN adenylyltransferase: ribF.

[Reaction sequence 5]
(1) Chorismate <=> Isochorismate (R01717, EC 5.4.4.2). Catalysed by menaquinone-specific isochorismate synthase: CFF01_18220.
(2) Isochorismate <=> 2-Succinyl-5-enolpyruvyl-6-hydroxy-3-cyclohexene-1-carboxylate. Isochorismate + 2-Oxoglutarate <=> 2-Succinyl-5-enolpyruvyl-6-hydroxy-3-cyclohexene-1-carboxylate + CO2 (R08165, EC 2.2.1.9). Catalysed by 2-succinyl-5-enolpyruvyl-6-hydroxy-3-cyclohexene-1-carboxylate synthase: CFF01_17865.
(3) 2-Succinyl-5-enolpyruvyl-6-hydroxy-3-cyclohexene-1-carboxylate <=> (1R,6R)-6-Hydroxy-2-succinylcyclohexa-2,4-diene-1-carboxylate. 2-Succinyl-5-enolpyruvyl-6-hydroxy-3-cyclohexene-1-carboxylate <=> (1R,6R)-6-Hydroxy-2-succinylcyclohexa-2,4-diene-1-carboxylate + Pyruvate (R08166, EC 4.2.99.20). Catalysed by 2-succinyl-6-hydroxy-2,4-cyclohexadiene-1-carboxylate synthase: menH (CFF01_17870).
(4) (1R,6R)-6-Hydroxy-2-succinylcyclohexa-2,4-diene-1-carboxylate <=> 2-Succinylbenzoate. 2-Succinylbenzoate + H2O <=> (1R,6R)-6-Hydroxy-2-succinylcyclohexa-2,4-diene-1-carboxylate (R04031, EC 4.2.1.113). Catalysed by o-succinylbenzoate synthase: CFF01_17875.
(5) 2-Succinylbenzoate <=> 2-Succinylbenzoyl-CoA. ATP + 2-Succinylbenzoate + CoA <=> AMP + Diphosphate + 2-Succinylbenzoyl-CoA (R04030, EC 6.2.1.26). Catalysed by o-succinylbenzoate---CoA ligase: menE (CFF01_17880).
(6) 2-Succinylbenzoyl-CoA <=> 1,4-Dihydroxy-2-naphthoyl-CoA. 2-Succinylbenzoyl-CoA <=> 1,4-Dihydroxy-2-naphthoyl-CoA + H2O (R07263, EC 4.1.3.36). Catalysed by naphthoate synthase: CFF01_18860.
(7) 1,4-Dihydroxy-2-naphthoyl-CoA <=> 1,4-Dihydroxy-2-naphthoate. 1,4-Dihydroxy-2-naphthoyl-CoA + H2O <=> 1,4-Dihydroxy-2-naphthoate + CoA (R07262, EC 3.1.2.28). Catalysed by 1,4-dihydroxy-2-naphthoyl-CoA hydrolase: CFF01_14780.
(8) 1,4-Dihydroxy-2-naphthoate + all-trans-Polyprenyl diphosphate <=> Demethylmenaquinol. all-trans-Polyprenyl diphosphate + 1,4-Dihydroxy-2-naphthoate <=> Demethylmenaquinol + Diphosphate + CO2 (R10757, EC 2.5.1.74). Catalysed by 1,4-dihydroxy-2-naphthoate polyprenyltransferase: CFF01_06515.
(9) Demethylmenaquinol <=> Menaquinol. Demethylmenaquinol + S-Adenosyl-L-methionine <=> Menaquinol + S-Adenosyl-L-homocysteine (R09736, EC 2.1.1.163). Catalysed by demethylmenaquinone methyltransferase / 2-methoxy-6-polyprenyl-1,4-benzoquinol methylase: CFF01_16620.

[Reaction sequence 6]
(1) Chorismate <=> 4-Hydroxybenzoate. 4-Hydroxybenzoate + Pyruvate <=> Chorismate (R01302, EC 4.1.3.40). Catalysed by chorismate lyase: CFF01_18565.
(2) 4-Hydroxybenzoate + all-trans-Polyprenyl diphosphate <=> 4-Hydroxy-3-polyprenylbenzoate. all-trans-Polyprenyl diphosphate + 4-Hydroxybenzoate <=> 4-Hydroxy-3-polyprenylbenzoate + Diphosphate (R05000, EC 2.5.1.39). Catalysed by 4-hydroxybenzoate polyprenyltransferase: CFF01_16670.
(3) 4-Hydroxy-3-polyprenylbenzoate <=> 2-Polyprenylphenol. 2-Polyprenylphenol + CO2 <=> 4-Hydroxy-3-polyprenylbenzoate (R04985, EC 4.1.1.98). Catalysed by 4-hydroxy-3-polyprenylbenzoate decarboxylase: CFF01_01780; flavin prenyltransferase: CFF01_15810.
(4) 2-Polyprenylphenol <=> 2-Polyprenyl-6-hydroxyphenol. 2-Polyprenylphenol + NADPH + H+ + Oxygen <=> 2-Polyprenyl-6-hydroxyphenol + NADP+ + H2O (R08768, EC 1.14.13.240). Catalysed by 2-polyprenylphenol 6-hydroxylase: CFF01_04005.
(5) 2-Polyprenyl-6-hydroxyphenol <=> 2-Polyprenyl-6-methoxyphenol. 2-Polyprenyl-6-hydroxyphenol + S-Adenosyl-L-methionine <=> 2-Polyprenyl-6-methoxyphenol + S-Adenosyl-L-homocysteine (R08769, EC 2.1.1.222). Catalysed by 2-polyprenyl-6-hydroxyphenyl methylase / 3-demethylubiquinone-9 3-methyltransferase: CFF01_09595, CFF01_19025.
(6) 2-Polyprenyl-6-methoxyphenol <=> 2-Methoxy-6-all-trans-polyprenyl-1,4-benzoquinol. 2-Polyprenyl-6-methoxyphenol + Oxygen <=> 2-Methoxy-6-all-trans-polyprenyl-1,4-benzoquinol + H2O (R12658, EC 1.14.13.-). Catalysed by 2-octaprenyl-6-methoxyphenol hydroxylase: CFF01_04000.
(7) 2-Methoxy-6-all-trans-polyprenyl-1,4-benzoquinol <=> 5-Methoxy-2-methyl-3-(all-trans-polyprenyl)benzene-1,4-diol. S-Adenosyl-L-methionine + 2-Methoxy-6-all-trans-polyprenyl-1,4-benzoquinol <=> S-Adenosyl-L-homocysteine + 5-Methoxy-2-methyl-3-(all-trans-polyprenyl)benzene-1,4-diol (R09737, EC 2.1.1.201). Catalysed by demethylmenaquinone methyltransferase / 2-methoxy-6-polyprenyl-1,4-benzoquinol methylase: CFF01_16620.
(8) 5-Methoxy-2-methyl-3-(all-trans-polyprenyl)benzene-1,4-diol <=> 3-Demethylubiquinol. 5-Methoxy-2-methyl-3-(all-trans-polyprenyl)benzene-1,4-diol + Reduced acceptor + Oxygen <=> 3-Demethylubiquinol + Acceptor + H2O (R12067, EC 1.14.99.60). Catalysed by 3-demethoxyubiquinol 3-hydroxylase: ubiF (CFF01_04815).
(9) 3-Demethylubiquinol <=> Ubiquinol. S-Adenosyl-L-methionine + 3-Demethylubiquinol <=> S-Adenosyl-L-homocysteine + Ubiquinol (R12657, EC 2.1.1.64). Catalysed by 2-polyprenyl-6-hydroxyphenyl methylase / 3-demethylubiquinone-9 3-methyltransferase: CFF01_09595, CFF01_19025.

[Reaction sequence 7]
(1) Chorismate <=> 4-Hydroxybenzoate. Reaction R01302 (CFF01_18565), as in step 1 of reaction sequence 6.
(2) 4-Hydroxybenzoate + all-trans-Polyprenyl diphosphate <=> 4-Hydroxy-3-polyprenylbenzoate. Reaction R05000 (CFF01_16670), as in step 2 of reaction sequence 6.
(3) 4-Hydroxy-3-polyprenylbenzoate <=> 2-Polyprenylphenol. Reaction R04985 (CFF01_01780, CFF01_15810), as in step 3 of reaction sequence 6.
(4) 2-Polyprenylphenol <=> 2-Polyprenyl-6-hydroxyphenol. 2-Polyprenylphenol + Prephenate + Acceptor <=> 2-Polyprenyl-6-hydroxyphenol + Phenylpyruvate + CO2 + Reduced acceptor (R13439, EC 1.97.1.15). Catalysed by 2-(all-trans-polyprenyl)phenol 6-hydroxylase (prephenate) UbiU: CFF01_05465; 2-(all-trans-polyprenyl)phenol 6-hydroxylase (prephenate) UbiV: CFF01_05460.
(5) 2-Polyprenyl-6-hydroxyphenol <=> 2-Polyprenyl-6-methoxyphenol. Reaction R08769 (CFF01_09595, CFF01_19025), as in step 5 of reaction sequence 6.
(6) 2-Polyprenyl-6-methoxyphenol <=> 2-Methoxy-6-all-trans-polyprenyl-1,4-benzoquinol. 2-Polyprenyl-6-methoxyphenol + Prephenate + Acceptor <=> 2-Methoxy-6-all-trans-polyprenyl-1,4-benzoquinol + Phenylpyruvate + CO2 + Reduced acceptor (R13440, EC 1.97.1.15). Catalysed by 2-(all-trans-polyprenyl)phenol 6-hydroxylase (prephenate) UbiU: CFF01_05465; 2-(all-trans-polyprenyl)phenol 6-hydroxylase (prephenate) UbiV: CFF01_05460.
(7) 2-Methoxy-6-all-trans-polyprenyl-1,4-benzoquinol <=> 5-Methoxy-2-methyl-3-(all-trans-polyprenyl)benzene-1,4-diol. Reaction R09737 (CFF01_16620), as in step 7 of reaction sequence 6.
(8) 5-Methoxy-2-methyl-3-(all-trans-polyprenyl)benzene-1,4-diol <=> 3-Demethylubiquinol. 5-Methoxy-2-methyl-3-(all-trans-polyprenyl)benzene-1,4-diol + Prephenate + Acceptor <=> 3-Demethylubiquinol + Phenylpyruvate + CO2 + Reduced acceptor (R13441, EC 1.97.1.15). Catalysed by 2-(all-trans-polyprenyl)phenol 6-hydroxylase (prephenate) UbiU: CFF01_05465; 2-(all-trans-polyprenyl)phenol 6-hydroxylase (prephenate) UbiV: CFF01_05460.
(9) 3-Demethylubiquinol <=> Ubiquinol. Reaction R12657 (CFF01_09595, CFF01_19025), as in step 9 of reaction sequence 6.

[Reaction sequence 8]
(1) Phosphoenolpyruvate + D-Erythrose 4-phosphate <=> 2-Dehydro-3-deoxy-D-arabino-heptonate 7-phosphate. Phosphoenolpyruvate + D-Erythrose 4-phosphate + H2O <=> 2-Dehydro-3-deoxy-D-arabino-heptonate 7-phosphate + Orthophosphate (R01826, EC 2.5.1.54). Catalysed by 3-deoxy-7-phosphoheptulonate synthase: CFF01_11605, CFF01_14065, CFF01_15250.
(2) 2-Dehydro-3-deoxy-D-arabino-heptonate 7-phosphate <=> 3-Dehydroquinate. 2-Dehydro-3-deoxy-D-arabino-heptonate 7-phosphate <=> 3-Dehydroquinate + Orthophosphate (R03083, EC 4.2.3.4). Catalysed by 3-dehydroquinate synthase: CFF01_01080.
(3) 3-Dehydroquinate <=> 3-Dehydroshikimate. 3-Dehydroquinate <=> 3-Dehydroshikimate + H2O (R03084, EC 4.2.1.10). Catalysed by 3-dehydroquinate dehydratase II: aroQ (CFF01_16565).
(4) 3-Dehydroshikimate <=> Shikimate. Shikimate + NADP+ <=> 3-Dehydroshikimate + NADPH + H+ (R02413, EC 1.1.1.25). Catalysed by shikimate dehydrogenase: CFF01_18485.
(5) Shikimate <=> Shikimate 3-phosphate. ATP + Shikimate <=> ADP + Shikimate 3-phosphate (R02412, EC 2.7.1.71). Catalysed by shikimate kinase: CFF01_01075.
(6) Shikimate 3-phosphate <=> 5-O-(1-Carboxyvinyl)-3-phosphoshikimate. Phosphoenolpyruvate + Shikimate 3-phosphate <=> Orthophosphate + 5-O-(1-Carboxyvinyl)-3-phosphoshikimate (R03460, EC 2.5.1.19). Catalysed by 3-phosphoshikimate 1-carboxyvinyltransferase: aroA (CFF01_09575).
(7) 5-O-(1-Carboxyvinyl)-3-phosphoshikimate <=> Chorismate. 5-O-(1-Carboxyvinyl)-3-phosphoshikimate <=> Chorismate + Orthophosphate (R01714, EC 4.2.3.5). Catalysed by chorismate synthase: CFF01_07225.

[Reaction sequence 9]
(1) Chorismate <=> Anthranilate. Chorismate + Ammonia <=> Anthranilate + Pyruvate + H2O (R00985, EC 4.1.3.27). Catalysed by anthranilate synthase component I: CFF01_07960; anthranilate synthase component II: CFF01_07955. Alternatively: Chorismate + L-Glutamine <=> Anthranilate + Pyruvate + L-Glutamate (R00986, EC 4.1.3.27). Catalysed by anthranilate synthase component I: CFF01_07960; anthranilate synthase component II: CFF01_07955.
(2) Anthranilate <=> N-(5-Phospho-D-ribosyl)anthranilate. N-(5-Phospho-D-ribosyl)anthranilate + Diphosphate <=> Anthranilate + 5-Phospho-alpha-D-ribose 1-diphosphate (R01073, EC 2.4.2.18). Catalysed by anthranilate phosphoribosyltransferase: trpD (CFF01_07950).
(3) N-(5-Phospho-D-ribosyl)anthranilate <=> 1-(2-Carboxyphenylamino)-1-deoxy-D-ribulose 5-phosphate (R03509, EC 5.3.1.24). Catalysed by indole-3-glycerol phosphate synthase / phosphoribosylanthranilate isomerase: CFF01_07945.
(4) 1-(2-Carboxyphenylamino)-1-deoxy-D-ribulose 5-phosphate <=> Indoleglycerol phosphate. 1-(2-Carboxyphenylamino)-1-deoxy-D-ribulose 5-phosphate <=> Indoleglycerol phosphate + CO2 + H2O (R03508, EC 4.1.1.48). Catalysed by indole-3-glycerol phosphate synthase / phosphoribosylanthranilate isomerase: CFF01_07945.
(5) Indoleglycerol phosphate <=> L-Tryptophan. L-Serine + Indoleglycerol phosphate <=> L-Tryptophan + D-Glyceraldehyde 3-phosphate + H2O (R02722, EC 4.2.1.20). Catalysed by tryptophan synthase alpha chain: CFF01_07935; tryptophan synthase beta chain: trpB (CFF01_07940).

[Reaction sequence 10]
(1) Acetyl-CoA + Oxaloacetate <=> Citrate. Citrate + CoA <=> Acetyl-CoA + H2O + Oxaloacetate (R00351, EC 2.3.3.1, 2.3.3.5). Catalysed by citrate synthase: CFF01_11095; 2-methylcitrate synthase: CFF01_10270.
(2) Citrate <=> cis-Aconitate. Citrate <=> cis-Aconitate + H2O (R01325, EC 4.2.1.3). Catalysed by aconitate hydratase 2 / 2-methylisocitrate dehydratase: acnB (CFF01_16795).
(3) cis-Aconitate <=> Isocitrate. Isocitrate <=> cis-Aconitate + H2O (R01900, EC 4.2.1.3). Catalysed by aconitate hydratase 2 / 2-methylisocitrate dehydratase: acnB.
(4) Isocitrate <=> Glyoxylate. Isocitrate <=> Succinate + Glyoxylate (R00479, EC 4.1.3.1). Catalysed by isocitrate/methylisocitrate lyase: CFF01_13085.
(5) Acetyl-CoA + Glyoxylate <=> (S)-Malate. (S)-Malate + CoA <=> Acetyl-CoA + H2O + Glyoxylate (R00472, EC 2.3.3.9). Catalysed by malate synthase: CFF01_13090.
(6) (S)-Malate <=> Oxaloacetate. (S)-Malate + NAD+ <=> Oxaloacetate + NADH + H+ (R00342, EC 1.1.1.37). Catalysed by malate dehydrogenase: CFF01_15170.

[Reaction sequence 11]
(1) L-Aspartate <=> 4-Phospho-L-aspartate. ATP + L-Aspartate <=> ADP + 4-Phospho-L-aspartate (R00480, EC 2.7.2.4). Catalysed by aspartate kinase: CFF01_15605; bifunctional aspartokinase / homoserine dehydrogenase 1: CFF01_14005; bifunctional aspartokinase / homoserine dehydrogenase 2: CFF01_02490.
(2) 4-Phospho-L-aspartate <=> L-Aspartate 4-semialdehyde. L-Aspartate 4-semialdehyde + Orthophosphate + NADP+ <=> 4-Phospho-L-aspartate + NADPH + H+ (R02291, EC 1.2.1.11). Catalysed by aspartate-semialdehyde dehydrogenase: CFF01_07785.
(3) L-Aspartate 4-semialdehyde <=> L-Homoserine. L-Homoserine + NAD+ <=> L-Aspartate 4-semialdehyde + NADH + H+ (R01773, EC 1.1.1.3). Catalysed by bifunctional aspartokinase / homoserine dehydrogenase 1: CFF01_14005; bifunctional aspartokinase / homoserine dehydrogenase 2: CFF01_02490. Alternatively: L-Homoserine + NADP+ <=> L-Aspartate 4-semialdehyde + NADPH + H+ (R01775, EC 1.1.1.3). Catalysed by bifunctional aspartokinase / homoserine dehydrogenase 1: CFF01_14005; bifunctional aspartokinase / homoserine dehydrogenase 2: CFF01_02490.
(4) L-Homoserine <=> O-Phospho-L-homoserine. ATP + L-Homoserine <=> ADP + O-Phospho-L-homoserine (R01771, EC 2.7.1.39). Catalysed by homoserine kinase: CFF01_14000.
(5) O-Phospho-L-homoserine <=> L-Threonine. O-Phospho-L-homoserine + H2O <=> L-Threonine + Orthophosphate (R01466, EC 4.2.3.1). Catalysed by threonine synthase: CFF01_13995.

[Reaction sequence 12]
(1) 3-Methyl-2-oxobutanoic acid + Acetyl-CoA <=> alpha-Isopropylmalate. alpha-Isopropylmalate + CoA <=> Acetyl-CoA + 3-Methyl-2-oxobutanoic acid + H2O (R01213, EC 2.3.3.13). Catalysed by 2-isopropylmalate synthase: CFF01_17090.
(2) alpha-Isopropylmalate <=> (2R,3S)-3-Isopropylmalate. alpha-Isopropylmalate <=> 2-Isopropylmaleate + H2O (R03968, EC 4.2.1.33). Catalysed by 3-isopropylmalate/(R)-2-methylmalate dehydratase large subunit: leuC (CFF01_17080); 3-isopropylmalate/(R)-2-methylmalate dehydratase small subunit: leuD (CFF01_17075). Then: (2R,3S)-3-Isopropylmalate <=> 2-Isopropylmaleate + H2O (R04001, EC 4.2.1.33). Catalysed by 3-isopropylmalate/(R)-2-methylmalate dehydratase large subunit: leuC; 3-isopropylmalate/(R)-2-methylmalate dehydratase small subunit: leuD.
(3) (2R,3S)-3-Isopropylmalate => 4-Methyl-2-oxopentanoate. (2R,3S)-3-Isopropylmalate + NAD+ <=> (2S)-2-Isopropyl-3-oxosuccinate + NADH + H+ (R04426, EC 1.1.1.85). Catalysed by 3-isopropylmalate dehydrogenase: leuB (CFF01_17085). Then: 4-Methyl-2-oxopentanoate + CO2 <=> (2S)-2-Isopropyl-3-oxosuccinate (R01652). Non-enzymatic.

[Reaction sequence 13]
(1) D-Glucose 1-phosphate <=> dTDP-glucose. dTTP + D-Glucose 1-phosphate <=> Diphosphate + dTDP-glucose (R02328, EC 2.7.7.24). Catalysed by glucose-1-phosphate thymidylyltransferase: rfbA (CFF01_12495).
(2) dTDP-glucose <=> dTDP-4-oxo-6-deoxy-D-glucose. dTDP-glucose <=> dTDP-4-oxo-6-deoxy-D-glucose + H2O (R06513, EC 4.2.1.46). Catalysed by dTDP-glucose 4,6-dehydratase: rfbB (CFF01_12500), rfbB (CFF01_18345).
(3) dTDP-4-oxo-6-deoxy-D-glucose <=> dTDP-4-dehydro-beta-L-rhamnose (R06514, EC 5.1.3.13). Catalysed by dTDP-4-dehydrorhamnose 3,5-epimerase: rfbC (CFF01_12485), rfbC (CFF01_18340).
(4) dTDP-4-dehydro-beta-L-rhamnose <=> dTDP-L-rhamnose. dTDP-L-rhamnose + NADP+ <=> dTDP-4-dehydro-beta-L-rhamnose + NADPH + H+ (R02777, EC 1.1.1.133). Catalysed by dTDP-4-dehydrorhamnose reductase: rfbD (CFF01_12490), rfbD (CFF01_18350).

[Reaction sequence 14]
(1) Chorismate <=> Prephenate (R01715, EC 5.4.99.5). Catalysed by chorismate mutase / prephenate dehydratase: CFF01_14040; chorismate mutase / prephenate dehydrogenase: tyrA (CFF01_14060).
(2) Prephenate <=> Phenylpyruvate. Prephenate <=> Phenylpyruvate + H2O + CO2 (R01373, EC 4.2.1.51). Catalysed by chorismate mutase / prephenate dehydratase: CFF01_14040.
(3) Phenylpyruvate <=> L-Phenylalanine. L-Phenylalanine + 2-Oxoglutarate <=> Phenylpyruvate + L-Glutamate (R00694, EC 2.6.1.1, 2.6.1.57, 2.6.1.9). Catalysed by aspartate aminotransferase: CFF01_09580; histidinol-phosphate aminotransferase: CFF01_08225; aromatic-amino-acid transaminase: CFF01_09355.

Name of this pathway: Biosynthesis of secondary metabolites - Shewanella marisflavi
KEGG pathway smav01110
Class: Pathway map
